One subsystem of A3R16 (sirno/niche_expansion_data), a genome-scale metabolic model of an organism or community that the file does not name: 63 reactions and 47 genes.
The model file names no subsystems; reactions are grouped by the subsystem or pathway that their identifiers have in BiGG, VMH, KEGG or MetaCyc, so a group may be only a fragment of its pathway.

- Butanoyl-CoA + FAD <=> Crotonoyl-CoA + FADH2 in the cytosol. Acyl-CoA dehydrogenase (butanoyl-CoA) (EC 1.3.99.3), encoded by SEED_fig_6666666_304718_peg_1185 or SEED_fig_6666666_304718_peg_2263 or SEED_fig_6666666_304718_peg_3440 or SEED_fig_6666666_304718_peg_4238 or SEED_fig_6666666_304718_peg_4283 or SEED_fig_6666666_304718_peg_736 or SEED_fig_6666666_304718_peg_838.
- (S)-3-Hydroxybutanoyl-CoA <=> Crotonoyl-CoA + H2O in the cytosol. 3-hydroxyacyl-CoA dehydratase (3-hydroxybutanoyl-CoA) (EC 4.2.1.55), encoded by SEED_fig_6666666_304718_peg_1178 or SEED_fig_6666666_304718_peg_1182 or SEED_fig_6666666_304718_peg_1364 or SEED_fig_6666666_304718_peg_158 or SEED_fig_6666666_304718_peg_3694 or SEED_fig_6666666_304718_peg_3736.
- FAD + Hexanoyl-CoA (n-C6:0CoA) <=> FADH2 + Trans-Hex-2-enoyl-CoA in the cytosol. Acyl-CoA dehydrogenase (hexanoyl-CoA) (EC 1.3.99.3), encoded by SEED_fig_6666666_304718_peg_1185 or SEED_fig_6666666_304718_peg_2263 or SEED_fig_6666666_304718_peg_3440 or SEED_fig_6666666_304718_peg_4238 or SEED_fig_6666666_304718_peg_4283 or SEED_fig_6666666_304718_peg_736 or SEED_fig_6666666_304718_peg_838.
- (S)-3-Hydroxyhexanoyl-CoA <=> H2O + Trans-Hex-2-enoyl-CoA in the cytosol. 3-hydroxyacyl-CoA dehydratase (3-hydroxyhexanoyl-CoA) (EC 4.2.1.74), encoded by SEED_fig_6666666_304718_peg_1178 or SEED_fig_6666666_304718_peg_1364 or SEED_fig_6666666_304718_peg_1476 or SEED_fig_6666666_304718_peg_158 or SEED_fig_6666666_304718_peg_3694 or SEED_fig_6666666_304718_peg_3736.
- FAD + Octanoyl-CoA (n-C8:0CoA) <=> FADH2 + Trans-Oct-2-enoyl-CoA in the cytosol. Acyl-CoA dehydrogenase (octanoyl-CoA) (EC 1.3.99.3), encoded by SEED_fig_6666666_304718_peg_1185 or SEED_fig_6666666_304718_peg_2263 or SEED_fig_6666666_304718_peg_3440 or SEED_fig_6666666_304718_peg_4238 or SEED_fig_6666666_304718_peg_4283 or SEED_fig_6666666_304718_peg_736 or SEED_fig_6666666_304718_peg_838.
- (S)-3-Hydroxyoctanoyl-CoA <=> H2O + Trans-Oct-2-enoyl-CoA in the cytosol. 3-hydroxyacyl-CoA dehydratase (3-hydroxyoctanoyl-CoA) (EC 4.2.1.74), encoded by SEED_fig_6666666_304718_peg_1178 or SEED_fig_6666666_304718_peg_1364 or SEED_fig_6666666_304718_peg_1476 or SEED_fig_6666666_304718_peg_158 or SEED_fig_6666666_304718_peg_3694 or SEED_fig_6666666_304718_peg_3736.
- Dodecanoyl-CoA (n-C12:0CoA) + FAD => Trans-Dodec-2-enoyl-CoA + FADH2 in the cytosol. Acyl-CoA dehydrogenase (dodecanoyl-CoA) (EC 1.3.99.3), encoded by SEED_fig_6666666_304718_peg_1185 or SEED_fig_6666666_304718_peg_2263 or SEED_fig_6666666_304718_peg_3440 or SEED_fig_6666666_304718_peg_4238 or SEED_fig_6666666_304718_peg_4283 or SEED_fig_6666666_304718_peg_736 or SEED_fig_6666666_304718_peg_838.
- (S)-3-Hydroxydodecanoyl-CoA <=> Trans-Dodec-2-enoyl-CoA + H2O in the cytosol. 3-hydroxyacyl-CoA dehydratase (3-hydroxydodecanoyl-CoA) (EC 4.2.1.74), encoded by SEED_fig_6666666_304718_peg_1178 or SEED_fig_6666666_304718_peg_1364 or SEED_fig_6666666_304718_peg_158 or SEED_fig_6666666_304718_peg_3694 or SEED_fig_6666666_304718_peg_3736.
- FAD + Tetradecanoyl-CoA (n-C14:0CoA) <=> FADH2 + Trans-Tetradec-2-enoyl-CoA in the cytosol. Acyl-CoA dehydrogenase (tetradecanoyl-CoA) (EC 1.3.99.3), encoded by SEED_fig_6666666_304718_peg_1185 or SEED_fig_6666666_304718_peg_2263 or SEED_fig_6666666_304718_peg_3440 or SEED_fig_6666666_304718_peg_4238 or SEED_fig_6666666_304718_peg_4283 or SEED_fig_6666666_304718_peg_736 or SEED_fig_6666666_304718_peg_838.
- Tetradecenoyl-CoA (n-C14:1CoA) <=> Trans-Tetradec-2-enoyl-CoA in the cytosol. 3-cis-2-trans-enoyl-CoA isomerase (EC 5.3.3.8), encoded by SEED_fig_6666666_304718_peg_1178 or SEED_fig_6666666_304718_peg_1364 or SEED_fig_6666666_304718_peg_158 or SEED_fig_6666666_304718_peg_3694 or SEED_fig_6666666_304718_peg_86.
- (S)-3-Hydroxytetradecanoyl-CoA <=> H2O + Trans-Tetradec-2-enoyl-CoA in the cytosol. 3-hydroxyacyl-CoA dehydratase (3-hydroxytetradecanoyl-CoA) (EC 4.2.1.74), encoded by SEED_fig_6666666_304718_peg_1178 or SEED_fig_6666666_304718_peg_1364 or SEED_fig_6666666_304718_peg_1476 or SEED_fig_6666666_304718_peg_158 or SEED_fig_6666666_304718_peg_3694 or SEED_fig_6666666_304718_peg_3736.
- FAD + Stearoyl-CoA (n-C18:0CoA) <=> FADH2 + Trans-Octadec-2-enoyl-CoA in the cytosol. Acyl-CoA dehydrogenase (octadecanoyl-CoA), encoded by SEED_fig_6666666_304718_peg_1185 or SEED_fig_6666666_304718_peg_2263 or SEED_fig_6666666_304718_peg_3440 or SEED_fig_6666666_304718_peg_4283 or SEED_fig_6666666_304718_peg_736 or SEED_fig_6666666_304718_peg_838.
- Octadecenoyl-CoA (n-C18:1CoA) <=> Trans-Octadec-2-enoyl-CoA in the cytosol. 3-cis-2-trans-enoyl-CoA isomerase (EC 5.3.3.8), encoded by SEED_fig_6666666_304718_peg_1178 or SEED_fig_6666666_304718_peg_1364 or SEED_fig_6666666_304718_peg_158 or SEED_fig_6666666_304718_peg_3694 or SEED_fig_6666666_304718_peg_86.
- (S)-3-Hydroxyoctadecanoyl-CoA <=> H2O + Trans-Octadec-2-enoyl-CoA in the cytosol. 3-hydroxyacyl-CoA dehydratase (3-hydroxyoctadecanoyl-CoA) (EC 4.2.1.134), encoded by SEED_fig_6666666_304718_peg_1178 or SEED_fig_6666666_304718_peg_1364 or SEED_fig_6666666_304718_peg_158 or SEED_fig_6666666_304718_peg_3694 or SEED_fig_6666666_304718_peg_3736.
- Hexadecenoyl-CoA (n-C16:1CoA) <=> Trans-Hexadec-2-enoyl-CoA in the cytosol. 3-cis-2-trans-enoyl-CoA isomerase (EC 5.3.3.8), encoded by SEED_fig_6666666_304718_peg_1178 or SEED_fig_6666666_304718_peg_1364 or SEED_fig_6666666_304718_peg_158 or SEED_fig_6666666_304718_peg_3694 or SEED_fig_6666666_304718_peg_86.
- FAD + Palmitoyl-CoA (n-C16:0CoA) <=> FADH2 + Trans-Hexadec-2-enoyl-CoA in the cytosol. Acyl-CoA dehydrogenase (hexadecanoyl-CoA) (EC 1.3.99.3), encoded by SEED_fig_6666666_304718_peg_1185 or SEED_fig_6666666_304718_peg_2263 or SEED_fig_6666666_304718_peg_3440 or SEED_fig_6666666_304718_peg_4238 or SEED_fig_6666666_304718_peg_4283 or SEED_fig_6666666_304718_peg_736 or SEED_fig_6666666_304718_peg_838.
- (S)-3-Hydroxyhexadecanoyl-CoA <=> H2O + Trans-Hexadec-2-enoyl-CoA in the cytosol. 3-hydroxyacyl-CoA dehydratase (3-hydroxyhexadecanoyl-CoA) (EC 4.2.1.74), encoded by SEED_fig_6666666_304718_peg_1178 or SEED_fig_6666666_304718_peg_1364 or SEED_fig_6666666_304718_peg_1476 or SEED_fig_6666666_304718_peg_158 or SEED_fig_6666666_304718_peg_3694 or SEED_fig_6666666_304718_peg_3736.
- 2 Acetyl-CoA <=> Acetoacetyl-CoA + CoA in the cytosol. Acetyl-CoA C-acetyltransferase (EC 2.3.1.9), encoded by SEED_fig_6666666_304718_peg_1179 or SEED_fig_6666666_304718_peg_1183 or SEED_fig_6666666_304718_peg_3737 or SEED_fig_6666666_304718_peg_655 or SEED_fig_6666666_304718_peg_662 or SEED_fig_6666666_304718_peg_837.
- Acetoacetyl-CoA + H+ + NADH <=> (S)-3-Hydroxybutanoyl-CoA + NAD+ in the cytosol. 3-hydroxyacyl-CoA dehydrogenase (acetoacetyl-CoA) (EC 1.1.1.35), encoded by SEED_fig_6666666_304718_peg_1178 or SEED_fig_6666666_304718_peg_3736.
- (S)-3-Hydroxybutanoyl-CoA + NAD+ => Acetoacetyl-CoA + H+ + NADH in the cytosol. 3-hydroxyacyl-CoA dehydrogenase (acetoacetyl-CoA) (EC 1.1.1.35), encoded by SEED_fig_6666666_304718_peg_1178 or SEED_fig_6666666_304718_peg_1182 or SEED_fig_6666666_304718_peg_3736 or SEED_fig_6666666_304718_peg_86.
- Acetoacetyl-CoA + CoA => 2 Acetyl-CoA in the cytosol. 3-ketoacyl-CoA thiolase (EC 2.3.1.9), encoded by SEED_fig_6666666_304718_peg_1179 or SEED_fig_6666666_304718_peg_3737 or SEED_fig_6666666_304718_peg_4339.
- Acetyl-CoA + Butanoyl-CoA <=> 3-Oxohexanoyl-CoA + CoA in the cytosol. Acetyl-CoA C-acyltransferase (butanoyl-CoA) (r) (EC 2.3.1.9), encoded by SEED_fig_6666666_304718_peg_1179 or SEED_fig_6666666_304718_peg_3737 or SEED_fig_6666666_304718_peg_655.
- 3-Oxohexanoyl-CoA + H+ + NADH <=> (S)-3-Hydroxyhexanoyl-CoA + NAD+ in the cytosol. 3-hydroxyacyl-CoA dehydrogenase (3-oxohexanoyl-CoA) (EC 1.1.1.35), encoded by SEED_fig_6666666_304718_peg_1178 or SEED_fig_6666666_304718_peg_3736.
- (S)-3-Hydroxyhexanoyl-CoA + NAD+ => 3-Oxohexanoyl-CoA + H+ + NADH in the cytosol. 3-hydroxyacyl-CoA dehydrogenase (3-oxohexanoyl-CoA) (EC 1.1.1.35), encoded by SEED_fig_6666666_304718_peg_1178 or SEED_fig_6666666_304718_peg_3736 or SEED_fig_6666666_304718_peg_86.
- Acetyl-CoA + Hexanoyl-CoA (n-C6:0CoA) <=> 3-Oxooctanoyl-CoA + CoA in the cytosol. Acetyl-CoA C-acyltransferase (hexanoyl-CoA) (r) (EC 2.3.1.9), encoded by SEED_fig_6666666_304718_peg_1179 or SEED_fig_6666666_304718_peg_3737 or SEED_fig_6666666_304718_peg_655.
- 3-Oxooctanoyl-CoA + H+ + NADH <=> (S)-3-Hydroxyoctanoyl-CoA + NAD+ in the cytosol. 3-hydroxyacyl-CoA dehydrogenase (3-oxooctanoyl-CoA) (EC 1.1.1.35), encoded by SEED_fig_6666666_304718_peg_1178 or SEED_fig_6666666_304718_peg_3736.
- (S)-3-Hydroxyoctanoyl-CoA + NAD+ => 3-Oxooctanoyl-CoA + H+ + NADH in the cytosol. 3-hydroxyacyl-CoA dehydrogenase (3-oxooctanoyl-CoA) (EC 1.1.1.35), encoded by SEED_fig_6666666_304718_peg_1178 or SEED_fig_6666666_304718_peg_3736 or SEED_fig_6666666_304718_peg_86.
- Acetyl-CoA + Octanoyl-CoA (n-C8:0CoA) <=> 3-Oxodecanoyl-CoA + CoA in the cytosol. Acetyl-CoA C-acyltransferase (octanoyl-CoA) (r) (EC 2.3.1.9), encoded by SEED_fig_6666666_304718_peg_1179 or SEED_fig_6666666_304718_peg_3737 or SEED_fig_6666666_304718_peg_655.
- 3-Oxodecanoyl-CoA + H+ + NADH <=> (S)-3-Hydroxydecanoyl-CoA + NAD+ in the cytosol. 3-hydroxyacyl-CoA dehydrogenase (3-oxodecanoyl-CoA) (EC 1.1.1.35), encoded by SEED_fig_6666666_304718_peg_1178 or SEED_fig_6666666_304718_peg_3736.
- (S)-3-Hydroxydecanoyl-CoA <=> Trans-Dec-2-enoyl-CoA + H2O in the cytosol. 3-hydroxyacyl-CoA dehydratase (3-hydroxydecanoyl-CoA) (EC 4.2.1.74), encoded by SEED_fig_6666666_304718_peg_1178 or SEED_fig_6666666_304718_peg_1364 or SEED_fig_6666666_304718_peg_1476 or SEED_fig_6666666_304718_peg_158 or SEED_fig_6666666_304718_peg_3694 or SEED_fig_6666666_304718_peg_3736.
- Decanoyl-CoA (n-C10:0CoA) + FAD <=> Trans-Dec-2-enoyl-CoA + FADH2 in the cytosol. Acyl-CoA dehydrogenase (decanoyl-CoA) (EC 1.3.99.3), encoded by SEED_fig_6666666_304718_peg_1185 or SEED_fig_6666666_304718_peg_2263 or SEED_fig_6666666_304718_peg_3440 or SEED_fig_6666666_304718_peg_4238 or SEED_fig_6666666_304718_peg_4283 or SEED_fig_6666666_304718_peg_736 or SEED_fig_6666666_304718_peg_838.
- (S)-3-Hydroxydecanoyl-CoA + NAD+ => 3-Oxodecanoyl-CoA + H+ + NADH in the cytosol. 3-hydroxyacyl-CoA dehydrogenase (3-oxodecanoyl-CoA) (EC 1.1.1.35), encoded by SEED_fig_6666666_304718_peg_1178 or SEED_fig_6666666_304718_peg_3736 or SEED_fig_6666666_304718_peg_86.
- Acetyl-CoA + Dodecanoyl-CoA (n-C12:0CoA) <=> 3-Oxotetradecanoyl-CoA + CoA in the cytosol. Acetyl-CoA C-acyltransferase (dodecanoyl-CoA) (r) (EC 2.3.1.9), encoded by SEED_fig_6666666_304718_peg_1179 or SEED_fig_6666666_304718_peg_3737 or SEED_fig_6666666_304718_peg_655.
- 3-Oxotetradecanoyl-CoA + H+ + NADH <=> (S)-3-Hydroxytetradecanoyl-CoA + NAD+ in the cytosol. 3-hydroxyacyl-CoA dehydrogenase (3-oxotetradecanoyl-CoA) (EC 1.1.1.35), encoded by SEED_fig_6666666_304718_peg_1178 or SEED_fig_6666666_304718_peg_3736.
- (S)-3-Hydroxytetradecanoyl-CoA + NAD+ => 3-Oxotetradecanoyl-CoA + H+ + NADH in the cytosol. 3-hydroxyacyl-CoA dehydrogenase (3-oxotetradecanoyl-CoA) (EC 1.1.1.35), encoded by SEED_fig_6666666_304718_peg_1178 or SEED_fig_6666666_304718_peg_3736 or SEED_fig_6666666_304718_peg_86.
- Acetyl-CoA + Tetradecanoyl-CoA (n-C14:0CoA) <=> 3-Oxohexadecanoyl-CoA + CoA in the cytosol. Acetyl-CoA C-acyltransferase (tetradecanoyl-CoA) (r) (EC 2.3.1.9), encoded by SEED_fig_6666666_304718_peg_1179 or SEED_fig_6666666_304718_peg_3737 or SEED_fig_6666666_304718_peg_655.
- 3-Oxohexadecanoyl-CoA + H+ + NADH <=> (S)-3-Hydroxyhexadecanoyl-CoA + NAD+ in the cytosol. 3-hydroxyacyl-CoA dehydrogenase (3-oxohexadecanoyl-CoA) (EC 1.1.1.35), encoded by SEED_fig_6666666_304718_peg_1178 or SEED_fig_6666666_304718_peg_3736.
- (S)-3-Hydroxyhexadecanoyl-CoA + NAD+ => 3-Oxohexadecanoyl-CoA + H+ + NADH in the cytosol. 3-hydroxyacyl-CoA dehydrogenase (3-oxohexadecanoyl-CoA) (EC 1.1.1.35), encoded by SEED_fig_6666666_304718_peg_1178 or SEED_fig_6666666_304718_peg_3736 or SEED_fig_6666666_304718_peg_86.
- 3-Oxooctadecanoyl-CoA + CoA <=> Acetyl-CoA + Palmitoyl-CoA (n-C16:0CoA) in the cytosol. Acetyl-CoA acyltransferase (hexadecanoyl-CoA), (r), encoded by SEED_fig_6666666_304718_peg_1179 or SEED_fig_6666666_304718_peg_3737 or SEED_fig_6666666_304718_peg_655.
- Acetyl-CoA + ATP + Bicarbonate => ADP + H+ + Malonyl-CoA + Phosphate in the cytosol. Acetyl-CoA carboxylase (EC 6.4.1.2), encoded by SEED_fig_6666666_304718_peg_2824 or SEED_fig_6666666_304718_peg_4021 or SEED_fig_6666666_304718_peg_751 or (SEED_fig_6666666_304718_peg_4132 and SEED_fig_6666666_304718_peg_4133 and SEED_fig_6666666_304718_peg_4379) or (SEED_fig_6666666_304718_peg_2824 and SEED_fig_6666666_304718_peg_4132 and SEED_fig_6666666_304718_peg_4133 and SEED_fig_6666666_304718_peg_4379).
- Acyl carrier protein + Malonyl-CoA <=> CoA + Malonyl-[acyl-carrier protein] in the cytosol. Malonyl-CoA-ACP transacylase (EC 2.3.1.86), encoded by SEED_fig_6666666_304718_peg_979 or (SEED_fig_6666666_304718_peg_979 and SEED_fig_6666666_304718_peg_981).
- Acetoacetyl-ACP + 14 H+ + 4 Malonyl-[acyl-carrier protein] + 10 NADPH => 4 Acyl carrier protein + 4 CO2 + Dodecanoyl-ACP (n-C12:0ACP) + 5 H2O + 10 NADP+ in the cytosol. Fatty acid biosynthesis (n-C12:0), encoded by (SEED_fig_6666666_304718_peg_1075 and SEED_fig_6666666_304718_peg_1635 and SEED_fig_6666666_304718_peg_980) or (SEED_fig_6666666_304718_peg_1075 and SEED_fig_6666666_304718_peg_980 and SEED_fig_6666666_304718_peg_982) or (SEED_fig_6666666_304718_peg_1635 and SEED_fig_6666666_304718_peg_4384 and SEED_fig_6666666_304718_peg_980) or (SEED_fig_6666666_304718_peg_4384 and SEED_fig_6666666_304718_peg_980 and SEED_fig_6666666_304718_peg_982).
- Acyl carrier protein + Acetyl-CoA <=> Acetyl-ACP + CoA in the cytosol. Acetyl-CoA ACP transacylase (EC 2.3.1.86), encoded by SEED_fig_6666666_304718_peg_1635 or SEED_fig_6666666_304718_peg_1741 or SEED_fig_6666666_304718_peg_3291 or SEED_fig_6666666_304718_peg_3294 or SEED_fig_6666666_304718_peg_978 or (SEED_fig_6666666_304718_peg_978 and SEED_fig_6666666_304718_peg_981).
- Acetyl-ACP + H+ + Malonyl-[acyl-carrier protein] => Acyl carrier protein + Acetoacetyl-ACP + CO2 in the cytosol. Beta-ketoacyl-ACP synthase (EC 2.3.1.86), encoded by SEED_fig_6666666_304718_peg_1635 or SEED_fig_6666666_304718_peg_1741 or SEED_fig_6666666_304718_peg_3291 or SEED_fig_6666666_304718_peg_3294 or SEED_fig_6666666_304718_peg_982.
- Acetoacetyl-ACP + 17 H+ + 5 Malonyl-[acyl-carrier protein] + 12 NADPH => 5 Acyl carrier protein + 5 CO2 + 6 H2O + Myristoyl-ACP (n-C14:0ACP) + 12 NADP+ in the cytosol. Fatty acid biosynthesis (n-C14:0), encoded by (SEED_fig_6666666_304718_peg_3294 and SEED_fig_6666666_304718_peg_4336) or (SEED_fig_6666666_304718_peg_1075 and SEED_fig_6666666_304718_peg_1635 and SEED_fig_6666666_304718_peg_980) or (SEED_fig_6666666_304718_peg_1075 and SEED_fig_6666666_304718_peg_980 and SEED_fig_6666666_304718_peg_982) or (SEED_fig_6666666_304718_peg_1635 and SEED_fig_6666666_304718_peg_4384 and SEED_fig_6666666_304718_peg_980) or (SEED_fig_6666666_304718_peg_4384 and SEED_fig_6666666_304718_peg_980 and SEED_fig_6666666_304718_peg_982).
- Glycerol 3-phosphate + 0.14 Cis-hexadec-9-enoyl-[acyl-carrier protein] (n-C16:1) + 0.04 Myristoyl-ACP (n-C14:0ACP) + Cis-octadec-11-enoyl-[acyl-carrier protein] (n-C18:1) + 0.72 Palmitoyl-ACP (n-C16:0ACP) + 0.1 Cis-tetradec-7-enoyl-[acyl-carrier protein] (n-C14:1) => 2 Acyl carrier protein + 0.02 Phosphatidate (E.coli) in the cytosol. Phosphatidic acid synthase (Ecoli), encoded by SEED_fig_6666666_304718_peg_1614 and SEED_fig_6666666_304718_peg_2100.
- CTP + H+ + 0.02 Phosphatidate (E.coli) <=> Diphosphate + 0.02 CDPdiacylglycerol (E coli) in the cytosol. CDP-Diacylglycerol synthetase (Ecoli), encoded by SEED_fig_6666666_304718_peg_4390.
- Glycerol 3-phosphate + 0.02 CDPdiacylglycerol (E coli) <=> CMP + H+ + 0.02 Phosphatidylglycerophosphate (Ecoli) in the cytosol. Phosphatidylglycerol synthase (Ecoli), encoded by SEED_fig_6666666_304718_peg_3478.
- H2O + 0.02 Phosphatidylglycerophosphate (Ecoli) => Phosphate + 0.02 Phosphatidylglycerol (Ecoli) in the cytosol. Phosphatidylglycerol phosphate phosphatase (Ecoli) (EC 3.1.3.27), encoded by SEED_fig_6666666_304718_peg_4552.
- L-Serine + 0.02 CDPdiacylglycerol (E coli) <=> CMP + H+ + 0.02 Phosphatidylserine (Ecoli) in the cytosol. Phosphatidylserine syntase (Ecoli), no gene assigned.
- H+ + 0.02 Phosphatidylserine (Ecoli) => CO2 + 0.02 Phosphatidylethanolamine (ecoli) in the cytosol. Phosphatidylserine decarboxylase (Ecoli) (EC 4.1.1.65), encoded by SEED_fig_6666666_304718_peg_3529.
- Acetoacetyl-ACP + 16 H+ + 5 Malonyl-[acyl-carrier protein] + 11 NADPH => 5 Acyl carrier protein + 5 CO2 + 6 H2O + 11 NADP+ + Cis-tetradec-7-enoyl-[acyl-carrier protein] (n-C14:1) in the cytosol. Fatty acid biosynthesis (n-C14:1), encoded by SEED_fig_6666666_304718_peg_1075 and SEED_fig_6666666_304718_peg_1635 and SEED_fig_6666666_304718_peg_4384 and SEED_fig_6666666_304718_peg_980.
- Acetoacetyl-ACP + 20 H+ + 6 Malonyl-[acyl-carrier protein] + 14 NADPH => 6 Acyl carrier protein + 6 CO2 + 7 H2O + 14 NADP+ + Palmitoyl-ACP (n-C16:0ACP) in the cytosol. Fatty acid biosynthesis (n-C16:0), encoded by (SEED_fig_6666666_304718_peg_3294 and SEED_fig_6666666_304718_peg_4336) or (SEED_fig_6666666_304718_peg_1075 and SEED_fig_6666666_304718_peg_1635 and SEED_fig_6666666_304718_peg_980) or (SEED_fig_6666666_304718_peg_1075 and SEED_fig_6666666_304718_peg_980 and SEED_fig_6666666_304718_peg_982) or (SEED_fig_6666666_304718_peg_1635 and SEED_fig_6666666_304718_peg_4384 and SEED_fig_6666666_304718_peg_980) or (SEED_fig_6666666_304718_peg_4384 and SEED_fig_6666666_304718_peg_980 and SEED_fig_6666666_304718_peg_982).
- Acetoacetyl-ACP + 19 H+ + 6 Malonyl-[acyl-carrier protein] + 13 NADPH => 6 Acyl carrier protein + 6 CO2 + 7 H2O + Cis-hexadec-9-enoyl-[acyl-carrier protein] (n-C16:1) + 13 NADP+ in the cytosol. Fatty acid biosynthesis (n-C16:1), encoded by SEED_fig_6666666_304718_peg_1075 and SEED_fig_6666666_304718_peg_1635 and SEED_fig_6666666_304718_peg_4384 and SEED_fig_6666666_304718_peg_980.
- Acetoacetyl-ACP + 22 H+ + 7 Malonyl-[acyl-carrier protein] + 15 NADPH => 7 Acyl carrier protein + 7 CO2 + 8 H2O + 15 NADP+ + Cis-octadec-11-enoyl-[acyl-carrier protein] (n-C18:1) in the cytosol. Fatty acid biosynthesis (n-C18:1), encoded by (SEED_fig_6666666_304718_peg_3294 and SEED_fig_6666666_304718_peg_4336) or (SEED_fig_6666666_304718_peg_1075 and SEED_fig_6666666_304718_peg_1635 and SEED_fig_6666666_304718_peg_4384 and SEED_fig_6666666_304718_peg_980 and SEED_fig_6666666_304718_peg_982).
- Dodecanoyl-ACP (n-C12:0ACP) + 2 H+ + Malonyl-[acyl-carrier protein] + NADPH => (R)-3-Hydroxytetradecanoyl-[acyl-carrier protein] + Acyl carrier protein + CO2 + NADP+ in the cytosol. 3-hydroxy-myristoyl-ACP synthesis, encoded by SEED_fig_6666666_304718_peg_3029 or SEED_fig_6666666_304718_peg_4336 or (SEED_fig_6666666_304718_peg_1635 and SEED_fig_6666666_304718_peg_980) or (SEED_fig_6666666_304718_peg_980 and SEED_fig_6666666_304718_peg_982).
- Acetyl-CoA + H+ + Malonyl-[acyl-carrier protein] => Acetoacetyl-ACP + CO2 + CoA in the cytosol. Beta-ketoacyl-ACP synthase (2) (EC 2.3.1.180), encoded by SEED_fig_6666666_304718_peg_1741 or SEED_fig_6666666_304718_peg_3291 or SEED_fig_6666666_304718_peg_3294 or SEED_fig_6666666_304718_peg_978.
- H+ + Malonyl-[acyl-carrier protein] => Acetyl-ACP + CO2 in the cytosol. Malonyl-ACP decarboxylase (EC 4.1.1.87), encoded by SEED_fig_6666666_304718_peg_1635 or SEED_fig_6666666_304718_peg_1741 or SEED_fig_6666666_304718_peg_3291 or SEED_fig_6666666_304718_peg_3294.
- 3-Oxododecanoyl-CoA + CoA => Acetyl-CoA + Decanoyl-CoA (n-C10:0CoA) in the cytosol. Acetyl-CoA C-acyltransferase (decanoyl-CoA) (r) (EC 2.3.1.9), encoded by SEED_fig_6666666_304718_peg_1179 or SEED_fig_6666666_304718_peg_3737 or SEED_fig_6666666_304718_peg_655.
- 3-Oxododecanoyl-CoA + H+ + NADH <=> (S)-3-Hydroxydodecanoyl-CoA + NAD+ in the cytosol. 3-hydroxyacyl-CoA dehydrogenase (3-oxododecanoyl-CoA) (EC 1.1.1.35), encoded by SEED_fig_6666666_304718_peg_1178 or SEED_fig_6666666_304718_peg_3736.
- (S)-3-Hydroxydodecanoyl-CoA + NAD+ => 3-Oxododecanoyl-CoA + H+ + NADH in the cytosol. 3-hydroxyacyl-CoA dehydrogenase (3-oxododecanoyl-CoA) (EC 1.1.1.35), encoded by SEED_fig_6666666_304718_peg_1178 or SEED_fig_6666666_304718_peg_3736 or SEED_fig_6666666_304718_peg_86.
- 3-Oxooctadecanoyl-CoA + H+ + NADH <=> (S)-3-Hydroxyoctadecanoyl-CoA + NAD+ in the cytosol. 3-hydroxyacyl-CoA dehydrogenase (3-oxooctadecanoyl-CoA), peroxisomal (EC 1.1.1.35), encoded by SEED_fig_6666666_304718_peg_1178 or SEED_fig_6666666_304718_peg_3736.
- (S)-3-Hydroxyoctadecanoyl-CoA + NAD+ => 3-Oxooctadecanoyl-CoA + H+ + NADH in the cytosol. 3-hydroxyacyl-CoA dehydrogenase (3-oxooctadecanoyl-CoA) (EC 1.1.1.35), encoded by SEED_fig_6666666_304718_peg_1178 or SEED_fig_6666666_304718_peg_3736 or SEED_fig_6666666_304718_peg_86.

Genes: SEED_fig_6666666_304718_peg_1179, SEED_fig_6666666_304718_peg_1183, SEED_fig_6666666_304718_peg_3737, SEED_fig_6666666_304718_peg_655, SEED_fig_6666666_304718_peg_662, SEED_fig_6666666_304718_peg_837, SEED_fig_6666666_304718_peg_2824, SEED_fig_6666666_304718_peg_4021, SEED_fig_6666666_304718_peg_751, SEED_fig_6666666_304718_peg_4132, SEED_fig_6666666_304718_peg_4133, SEED_fig_6666666_304718_peg_4379, SEED_fig_6666666_304718_peg_1185, SEED_fig_6666666_304718_peg_2263, SEED_fig_6666666_304718_peg_3440, SEED_fig_6666666_304718_peg_4238, SEED_fig_6666666_304718_peg_4283, SEED_fig_6666666_304718_peg_736, SEED_fig_6666666_304718_peg_838, SEED_fig_6666666_304718_peg_1635, SEED_fig_6666666_304718_peg_1741, SEED_fig_6666666_304718_peg_3291, SEED_fig_6666666_304718_peg_3294, SEED_fig_6666666_304718_peg_978, SEED_fig_6666666_304718_peg_981, SEED_fig_6666666_304718_peg_1075, SEED_fig_6666666_304718_peg_980, SEED_fig_6666666_304718_peg_982, SEED_fig_6666666_304718_peg_4384, SEED_fig_6666666_304718_peg_4336, SEED_fig_6666666_304718_peg_1178, SEED_fig_6666666_304718_peg_1364, SEED_fig_6666666_304718_peg_158, SEED_fig_6666666_304718_peg_3694, SEED_fig_6666666_304718_peg_86, SEED_fig_6666666_304718_peg_4390, SEED_fig_6666666_304718_peg_1182, SEED_fig_6666666_304718_peg_3736, SEED_fig_6666666_304718_peg_1476, SEED_fig_6666666_304718_peg_3029, SEED_fig_6666666_304718_peg_4339, SEED_fig_6666666_304718_peg_979, SEED_fig_6666666_304718_peg_1614, SEED_fig_6666666_304718_peg_2100, SEED_fig_6666666_304718_peg_4552, SEED_fig_6666666_304718_peg_3478, SEED_fig_6666666_304718_peg_3529

Subsystem: Membrane Lipid Metabolism